# Selenocompound metabolism - Idiomarina sp. PL1-037
KEGG pathway idp00450
Organism: Idiomarina sp. PL1-037 (Prokaryotes > Bacteria > other Gammaproteobacteria > Idiomarina)
Projected from a reference pathway through KEGG orthologs, so not all of it need apply to this organism.
Class: Metabolism > Metabolism of other amino acids

## Reactions
- L-Selenocysteine => L-Alanine + Hydrogen selenide. L-Selenocysteine + Reduced acceptor <=> Hydrogen selenide + L-Alanine + Acceptor (R03599, EC 4.4.1.16). Catalysed by cysteine desulfurase / selenocysteine lyase: U0358_00895.
- Hydrogen selenide => Selenophosphoric acid. ATP + Hydrogen selenide + H2O <=> AMP + Selenophosphoric acid + Orthophosphate (R03595, EC 2.7.9.3). Catalysed by selenide, water dikinase: selD (U0358_06400).
- Se-Methyl-L-selenocysteine => Methaneselenol. Se-Methyl-L-selenocysteine + H2O <=> Pyruvate + Ammonia + Methaneselenol (R09366, EC 4.4.1.1). Catalysed by cystathionine gamma-lyase: U0358_01245.
- L-Selenocysteine => L-Selenocystathionine. O-Phosphorylhomoserine + L-Selenocysteine <=> L-Selenocystathionine + Orthophosphate (R04944, EC 2.5.1.48). Catalysed by cystathionine gamma-synthase: U0358_03360.
- L-Selenomethionine => Methaneselenol. L-Selenomethionine + H2O <=> Methaneselenol + Ammonia + 2-Oxobutanoate (R04770, EC 4.4.1.1, 4.4.1.11). Catalysed by cystathionine gamma-lyase: U0358_01245; methionine-gamma-lyase: U0358_06235.
- L-Selenomethionine => Selenomethionyl-tRNA(Met). ATP + L-Selenomethionine + tRNA(Met) <=> AMP + Diphosphate + Selenomethionyl-tRNA(Met) (R04773, EC 6.1.1.10). Catalysed by methionyl-tRNA synthetase: metG (U0358_06310).
- L-Selenocysteine => L-Selenocystathionine. O-Succinyl-L-homoserine + L-Selenocysteine <=> L-Selenocystathionine + Succinate (R04946, EC 2.5.1.48). Catalysed by cystathionine gamma-synthase: U0358_03360.
- Selenite => Hydrogen selenide. Hydrogen selenide + 3 NADP+ + 3 H2O <=> Selenite + 3 NADPH + 5 H+ (R03596, EC 1.8.1.9). Catalysed by thioredoxin reductase (NADPH): trxB (U0358_06555).
- Methylselenic acid => Methaneselenol. 2 NADPH + 2 H+ + Methylselenic acid <=> 2 NADP+ + 2 H2O + Methaneselenol (R09372, EC 1.8.1.9). Catalysed by thioredoxin reductase (NADPH): trxB.
